One subsystem of 143387.63 (emmamglass/Bacterial_Pathogens_GENRE_Database), a genome-scale metabolic model of Fusobacterium necrophorum subsp. funduliforme: 46 reactions and 50 genes.
The model file names no subsystems; reactions are grouped by the subsystem or pathway that their identifiers have in BiGG, VMH, KEGG or MetaCyc, so a group may be only a fragment of its pathway.
Gene identifiers with a prefix, such as fnf:BSQ88_08125, appear to be sequence matches in KEGG and can belong to other species.

1. CobT, EC 2.4.2.21
   Nicotinate ribonucleotide + Dimethylbenzimidazole ⇌ alpha-Ribazole 5'-phosphate + H+ + Niacin  (cytosol)
   Genes: fnf:BSQ88_08125

2. alpha-ribazole 5-phosphate phosphatase, EC 3.1.3.73
   H2O + alpha-Ribazole 5'-phosphate → alpha-Ribazole + Phosphate  (cytosol)
   Genes: fnf:BSQ88_08130

3. Cobs, EC 2.7.8.26
   alpha-Ribazole + Adenosylcobinamide-GDP ⇌ Calomide + H+ + GMP  (cytosol)
   Genes: fnf:BSQ88_08135

4. Atp:Cob(I)Alamin Co-Beta-Adenosyltransferase, EC 2.5.1.17
   Cbl + ATP ⇌ Calomide + Triphosphate  (cytosol)
   Genes: fnf:BSQ88_08845 or fnf:BSQ88_05605

5. ATP:cobinamide Cobeta-adenosyltransferase, EC 2.5.1.17
   Cobinamide + ATP ⇌ Triphosphate + Adenosyl cobinamide  (cytosol)
   Genes: fnf:BSQ88_08845 or fnf:BSQ88_05605

6. ATP:cob(I)yrinic acid-a,c-diamide Cobeta-adenosyltransferase, EC 2.5.1.17
   Cob(I)yrinate diamide + ATP ⇌ Adenosyl cobyrinate diamide + Triphosphate  (cytosol)
   Genes: fnf:BSQ88_08845 or fnf:BSQ88_05605

7. adenosylcobyric acid synthase (glutamine-hydrolysing), EC 6.3.5.10
   Adenosyl cobyrinate diamide + 4 H2O + 4 ATP + 4 L-Glutamine ⇌ Adenosylcobyric acid + 4 ADP + 4 Phosphate + 4 L-Glutamate + 4 H+  (cytosol)
   Genes: fnf:BSQ88_01110 or fnf:BSQ88_03675

8. Cobyrinate:L-Glutamine Amido-Ligase (Adp-Forming), EC 6.3.5.11
   Cobyrinate + 2 H2O + 2 ATP + 2 L-Glutamine ⇌ Cob(II)yrinate diamide + 2 ADP + 2 Phosphate + 2 L-Glutamate + 2 H+  (cytosol)
   Genes: fnf:BSQ88_01130

9. rxn06887, EC 6.3.5.9
   Hydrogenobyrinate + 2 H2O + 2 ATP + 2 L-Glutamine ⇌ Hydrogenobyrinate diamide + 2 ADP + 2 Phosphate + 2 L-Glutamate + 2 H+  (cytosol)
   Genes: fnf:BSQ88_01130

10. Glutamate--Trna Ligase, EC 6.1.1.17, 6.1.1.24
   ATP + L-Glutamate + tRNA-Glu ⇌ PPi + AMP + H+ + L-Glutamyl-tRNA-Glu  (cytosol)
   Genes: fnf:BSQ88_07290

11. L-Glutamate-Semialdehyde: Nadp+ Oxidoreductase(L-Glutamyl-Trna(Glu)-Forming), EC 1.2.1.70
   L-Glutamyl-tRNA-Glu + NADPH + H+ ⇌ tRNA-Glu + NADP + L-Glutamate1-semialdehyde  (cytosol)
   Genes: fnf:BSQ88_08240

12. (S)-4-Amino-5-oxopentanoate 4,5-aminomutase, EC 5.4.3.8
   L-Glutamate1-semialdehyde ⇌ 5-Aminolevulinate  (cytosol)
   Genes: fnf:BSQ88_08280

13. 5-Aminolevulinate hydro-lyase(adding 5-aminolevulinate and, EC 4.2.1.24
   2 5-Aminolevulinate → 2 H2O + H+ + Porphobilinogen  (cytosol)
   Genes: fnf:BSQ88_08275

14. (4-[2-carboxyethyl]-3-[carboxymethyl]pyrrol-2-yl)methyltransferase (hydrolysing), EC 2.5.1.61, 4.3.1.8
   4 Porphobilinogen + H2O → Hydroxymethylbilane + 4 NH3  (cytosol)
   Genes: fnf:BSQ88_08245

15. Hydroxymethylbilane hydro-lyase(cyclizing), EC 4.2.1.75
   Hydroxymethylbilane ⇌ UroporphyrinogenIII + H2O  (cytosol)
   Genes: fnf:BSQ88_08265

16. Uroporphyrinogen Methyltransferase, EC 2.1.1.107
   2 S-Adenosyl-L-methionine + UroporphyrinogenIII ⇌ 2 S-Adenosyl-homocysteine + H+ + Precorrin 2  (cytosol)
   Genes: fnf:BSQ88_08265

17. S-Adenosyl-L-Methionine:Precorrin-7 C15-Methyltransferase (C-12-Decarboxylating), EC 2.1.1.196
   Cobalt-precorrin 7 + S-Adenosyl-L-methionine ⇌ CO2 + S-Adenosyl-homocysteine + Cobalt-precorrin 8  (cytosol)
   Genes: fnf:BSQ88_01150

18. S-Adenosyl-L-methionine:precorrin-4 C20-methyltransferase, EC 2.1.1.130
   Precorrin 2 + S-Adenosyl-L-methionine ⇌ Precorrin 3A + S-Adenosyl-homocysteine + H+  (cytosol)
   Genes: fnf:BSQ88_01165

19. S-adenosyl-L-methionine:cobalt-factor-II C20-methyltransferase, EC 2.1.1.151
   Cobalt-precorrin 2 + S-Adenosyl-L-methionine ⇌ Cobalt-factor III + S-Adenosyl-homocysteine + H+  (cytosol)
   Genes: fnf:BSQ88_01165

20. S-Adenosyl-L-methionine:precorrin-3B C17-methyltransferase, EC 2.1.1.131
   Precorrin 3B + S-Adenosyl-L-methionine ⇌ Precorrin 4 + S-Adenosyl-homocysteine + 2 H+  (cytosol)
   Genes: fnf:BSQ88_01190

21. precorrin-3B C17-methyltransferase, EC 2.1.1.131
   Cobalt-precorrin 3 + S-Adenosyl-L-methionine ⇌ Cobalt-precorrin 4 + S-Adenosyl-homocysteine + H+  (cytosol)
   Genes: fnf:BSQ88_01190

22. rxn07588, EC 2.1.1.-, 2.1.1.132
   S-Adenosyl-L-methionine + Cobalt-precorrin 6B ⇌ Cobalt-precorrin 7 + S-Adenosyl-homocysteine + H+  (cytosol)
   Genes: fnf:BSQ88_01155

23. S-adenosyl-L-methionine:precorrin-4 C11 methyltransferase, EC 2.1.1.133
   S-Adenosyl-L-methionine + Precorrin 4 ⇌ Precorrin 5 + S-Adenosyl-homocysteine + H+  (cytosol)
   Genes: fnf:BSQ88_01170 or mif:Metin_1179

24. Precorrin-4 C11-Methyltransferase, EC 2.1.1.133
   S-Adenosyl-L-methionine + Cobalt-precorrin 4 ⇌ S-Adenosyl-homocysteine + Cobalt-precorrin 5  (cytosol)
   Genes: fnf:BSQ88_01170 or mif:Metin_1179

25. S-Adenosyl-L-Methionine:Cobalt-Precorrin-5B (C1)-Methyltransferase, EC 2.1.1.195
   S-Adenosyl-L-methionine + Cobalt-precorrin 5B ⇌ Cobalt-precorrin 6 + S-Adenosyl-homocysteine + H+  (cytosol)
   Genes: fpra:CG447_11805 or fnf:BSQ88_01145 or fpr:FP2_02770 or pth:PTH_0951

26. precorrin-6A reductase, EC 1.3.1.54
   NADPH + 2 H+ + Cobalt-precorrin 6 ⇌ Cobalt-precorrin 6B + NADP  (cytosol)
   Genes: fnf:BSQ88_01195

27. Cobalt-Precorrin5A Hydrolase, EC 3.7.1.12
   Cobalt-precorrin 5 + H2O ⇌ Cobalt-precorrin 5B + H+ + Acetaldehyde  (cytosol)
   Genes: fnf:BSQ88_01185

28. precorrin-8X methylmutase, EC 5.4.1.2, 5.4.99.60
   Cobalt-precorrin 8 ⇌ H+ + Cobyrinate  (cytosol)
   Genes: fnf:BSQ88_01140

29. Uroporphyrinogen Iii Decarboxylase, EC 4.1.1.37
   4 H+ + UroporphyrinogenIII → 4 CO2 + CoproporphyrinogenIII  (cytosol)

30. Coproporphyrinogen-Iii:S-Adenosyl-L-Methionine Oxidoreductase(Decarboxylating), EC 1.3.98.3, 1.3.99.22
   2 S-Adenosyl-L-methionine + CoproporphyrinogenIII ⇌ 2 L-Methionine + ProtoporphyrinogenIX + 2 5'-Deoxyadenosine + 2 CO2  (cytosol)
   Genes: fnf:BSQ88_07340 or fnf:BSQ88_05960 or cyj:Cyan7822_0263 or lgo:JCM16774_0434

31. protoporphyrinogen IX:menaquinone oxidoreductase, EC 1.3.5.3
   3 mql7 + ProtoporphyrinogenIX ⇌ Protoporphyrin + 3 Menaquinol  (cytosol)
   Genes: kpf:IX53_07545

32. Magnesium-protoporphyrin IX chelatase, EC 6.6.1.1
   Mg + H2O + ATP + Protoporphyrin ⇌ Mg-protoporphyrin IX + ADP + Phosphate + 3 H+  (cytosol)
   Genes: rli:RLO149_p940050 or fnf:BSQ88_02405 or fnf:BSQ88_02400

33. Hydrogenobyrinic-Acid-A,C-Diamide:Cobalt Cobalt-Ligase (Adp-Forming), EC 6.6.1.2
   H2O + ATP + Co2+ + Hydrogenobyrinate diamide ⇌ ADP + Phosphate + 5 H+ + Cob(II)yrinate diamide  (cytosol)
   Genes: fnf:BSQ88_02365

34. Adenosylcobinamide-Phosphate Synthase, EC 6.3.1.10
   ATP + (R)-1-Aminopropan-2-yl phosphate + Adenosylcobyric acid ⇌ ADP + Phosphate + H+ + Adenosyl cobinamide phosphate  (cytosol)
   Genes: fnf:BSQ88_01120

35. rxn04413, EC 2.7.1.156
   Adenosyl cobinamide + GTP ⇌ GDP + Adenosyl cobinamide phosphate + H+  (cytosol)
   Genes: fnf:BSQ88_08140

36. Adenosyl cobinamide phosphate guanyltransferase, EC 2.7.7.62
   GTP + Adenosyl cobinamide phosphate ⇌ Adenosylcobinamide-GDP + PPi  (cytosol)
   Genes: fnf:BSQ88_08140

37. Adenosyl cobinamide kinase, EC 2.7.1.156
   Adenosyl cobinamide + ATP ⇌ Adenosyl cobinamide phosphate + ADP + H+  (cytosol)
   Genes: fnf:BSQ88_08140

38. adenosylcobyric acid:(R)-1-aminopropan-2-ol ligase (ADP-forming), EC 6.3.1.10
   1-Aminopropan-2-ol + ATP + Adenosylcobyric acid ⇌ ADP + Phosphate + H+ + Adenosyl cobinamide  (cytosol)
   Genes: fnf:BSQ88_01120

39. adenosylcobinamide amidohydrolase, EC 3.5.1.90
   1-Aminopropan-2-ol + Adenosylcobyric acid ⇌ H2O + Adenosyl cobinamide  (cytosol)
   Genes: fnf:BSQ88_02390

40. rxn11665
   Mg-Protoporphyrin IX 13-monomethyl ester + H2O + A ⇌ 13(1)-Hydroxy-Mg-protoporphyrin IX 13-monomethyl ester + AH2  (cytosol)
   Genes: ccai:NAS2_0389 or pft:JBW_01247 or clb:Clo1100_3655 or kan:IMCC3317_35160 or kan:IMCC3317_35130 or mff:MFFC18_31750 or metz:METMT2_0097

41. rxn11666
   13(1)-Hydroxy-Mg-protoporphyrin IX 13-monomethyl ester + A ⇌ 13(1)-Oxo-Mg-protoporphyrin IX 13-monomethyl ester + AH2  (cytosol)
   Genes: ccai:NAS2_0389 or pft:JBW_01247 or clb:Clo1100_3655 or kan:IMCC3317_35160 or kan:IMCC3317_35130 or mff:MFFC18_31750 or metz:METMT2_0097

42. rxn11667
   13(1)-Oxo-Mg-protoporphyrin IX 13-monomethyl ester + A ⇌ Divinylprotochlorophyllide + AH2  (cytosol)
   Genes: ccai:NAS2_0389 or pft:JBW_01247 or clb:Clo1100_3655 or kan:IMCC3317_35160 or kan:IMCC3317_35130 or mff:MFFC18_31750 or metz:METMT2_0097

43. Anaerobic Cobalt Chelatase, EC 4.99.1.3
   Co2+ + Sirohydrochlorin ⇌ 2 H+ + Cobalt-precorrin 2  (cytosol)
   Genes: fnf:BSQ88_07080 or vbc:C5Q97_14600 or kal:KALB_1452

44. L-threonine-O-3-phosphate carboxy-lyase, EC 4.1.1.81
   L-Threonine phosphate + H+ → (R)-1-Aminopropan-2-yl phosphate + CO2  (cytosol)
   Genes: fnf:BSQ88_01125

45. precorrin-6Y:NADP+ oxidoreductase, EC 1.3.1.54
   Precorrin 6B + NADP ⇌ Precorrin 6A + NADPH + H+  (cytosol)
   Genes: fnf:BSQ88_01195

46. Precorrin 8X 11,12-methylmutase, EC 5.4.1.2, 5.4.99.61
   Precorrin 8 + 3 H+ ⇌ Hydrogenobyrinate  (cytosol)
   Genes: fnf:BSQ88_01140

Subsystem: Porphyrin and chlorophyll metabolism